Lipopolysaccharide biosynthesis - Cellulophaga baltica 18
KEGG pathway cbat00540
Organism: Cellulophaga baltica 18 (Prokaryotes > Bacteria > Bacteroidota > Cellulophaga)
Projected from a reference pathway through KEGG orthologs, so not all of it need apply to this organism.
Class: Metabolism > Glycan biosynthesis and metabolism

Lipopolysaccharide (LPS) is the major component of the outer membrane of Gram-negative bacteria consisting of three domains: a hydrophobic anchor called lipid A, a non-repeating core oligosaccharide (OS) and a repetitive glycan polymer called O-antigen or O-polysaccharide (O-PS). The enzymes for the biosynthesis of lipid A are well conserved among Gram-negative bacterial species. The core OS connecting lipid A with O-antigen is divided into inner and outer parts. Five core types, K-12 and R1-R4, are identified in Escherichia coli, with the common inner part composed of Kdo (ketodeoxyoctulosonic acid) and Hep (heptose) residues and the outer part made of various sugar residues. O-antigen is the most variable part used for serotyping of pathogenic Escherichia coli, where about 170 types are known. All three domains are involved in toxicity, pathogenicity, antimicrobial resistance and other activities.

KDO2-lipid A biosynthesis, Raetz pathway, LpxL-LpxM type (module M00060, partly present)
1) UDP-N-acetyl-alpha-D-glucosamine => UDP-3-O-(3-hydroxytetradecanoyl)-N-acetylglucosamine. (3R)-3-Hydroxytetradecanoyl-[acyl-carrier protein] + UDP-N-acetyl-alpha-D-glucosamine <=> Acyl-carrier protein + UDP-3-O-(3-hydroxytetradecanoyl)-N-acetylglucosamine (R04567, EC 2.3.1.129). Catalysed by UDP-N-acetylglucosamine acyltransferase: M666_17200.
2) UDP-3-O-(3-hydroxytetradecanoyl)-N-acetylglucosamine => UDP-3-O-(3-hydroxytetradecanoyl)-D-glucosamine. UDP-3-O-(3-hydroxytetradecanoyl)-N-acetylglucosamine + H2O <=> UDP-3-O-(3-hydroxytetradecanoyl)-D-glucosamine + Acetate (R04587, EC 3.5.1.108). Catalysed by UDP-3-O-[3-hydroxymyristoyl] N-acetylglucosamine deacetylase / 3-hydroxyacyl-[acyl-carrier-protein] dehydratase: M666_17205.
3) UDP-3-O-(3-hydroxytetradecanoyl)-D-glucosamine => UDP-2,3-bis(3-hydroxytetradecanoyl)glucosamine. UDP-3-O-(3-hydroxytetradecanoyl)-D-glucosamine + (3R)-3-Hydroxytetradecanoyl-[acyl-carrier protein] <=> UDP-2,3-bis(3-hydroxytetradecanoyl)glucosamine + Acyl-carrier protein (R04550, EC 2.3.1.191). Catalysed by UDP-3-O-[3-hydroxymyristoyl] glucosamine N-acyltransferase: M666_16905, M666_17190, M666_17210.
4) UDP-2,3-bis(3-hydroxytetradecanoyl)glucosamine => Lipid X. UDP-2,3-bis(3-hydroxytetradecanoyl)glucosamine + H2O <=> UMP + Lipid X (R04549, EC 3.6.1.54). Catalysed by UDP-2,3-diacylglucosamine hydrolase: M666_04290.
5) UDP-2,3-bis(3-hydroxytetradecanoyl)glucosamine + Lipid X => Lipid A disaccharide. UDP-2,3-bis(3-hydroxytetradecanoyl)glucosamine + Lipid X <=> UDP + Lipid A disaccharide (R04606, EC 2.4.1.182). Catalysed by lipid-A-disaccharide synthase: M666_02420.
6) Lipid A disaccharide => 2,3,2'3'-Tetrakis(3-hydroxytetradecanoyl)-D-glucosaminyl-1,6-beta-D-glucosamine 1,4'-bisphosphate. ATP + Lipid A disaccharide <=> ADP + 2,3,2'3'-Tetrakis(3-hydroxytetradecanoyl)-D-glucosaminyl-1,6-beta-D-glucosamine 1,4'-bisphosphate (R04657, EC 2.7.1.130). Catalysed by tetraacyldisaccharide 4'-kinase: M666_08835.
7) 2,3,2'3'-Tetrakis(3-hydroxytetradecanoyl)-D-glucosaminyl-1,6-beta-D-glucosamine 1,4'-bisphosphate => 3-Deoxy-D-manno-octulosonyl-lipid IV(A). 2,3,2'3'-Tetrakis(3-hydroxytetradecanoyl)-D-glucosaminyl-1,6-beta-D-glucosamine 1,4'-bisphosphate + CMP-3-deoxy-D-manno-octulosonate <=> 3-Deoxy-D-manno-octulosonyl-lipid IV(A) + CMP (R04658, EC 2.4.99.12). Catalysed by 3-deoxy-D-manno-octulosonic-acid transferase: M666_07410.
8) 3-Deoxy-D-manno-octulosonyl-lipid IV(A) => KDO2-lipid IVA. 3-Deoxy-D-manno-octulosonyl-lipid IV(A) + CMP-3-deoxy-D-manno-octulosonate <=> KDO2-lipid IVA + CMP (R05074, EC 2.4.99.13). Catalysed by 3-deoxy-D-manno-octulosonic-acid transferase: M666_07410.
9) KDO2-lipid IVA => Lauroyl-KDO2-lipid IV(A). Dodecanoyl-[acyl-carrier protein] + KDO2-lipid IVA <=> Lauroyl-KDO2-lipid IV(A) + Acyl-carrier protein (R05146, EC 2.3.1.241). Catalysed by Kdo2-lipid IVA lauroyltransferase/acyltransferase: M666_15510.
10) Lauroyl-KDO2-lipid IV(A) => KDO2-lipid A. Reaction R05075. No gene is listed for this step.

Further reactions
  D-Arabinose 5-phosphate => 3-Deoxy-D-manno-octulosonate 8-phosphate. 3-Deoxy-D-manno-octulosonate 8-phosphate + Orthophosphate <=> Phosphoenolpyruvate + D-Arabinose 5-phosphate + H2O (R03254, EC 2.5.1.55). Catalysed by 2-dehydro-3-deoxyphosphooctonate aldolase (KDO 8-P synthase): M666_00525.
  3-Deoxy-D-manno-octulosonate 8-phosphate => 3-Deoxy-D-manno-octulosonate. 3-Deoxy-D-manno-octulosonate 8-phosphate + H2O <=> 3-Deoxy-D-manno-octulosonate + Orthophosphate (R03350, EC 3.1.3.45). Catalysed by 3-deoxy-D-manno-octulosonate 8-phosphate phosphatase (KDO 8-P phosphatase): M666_13530.
  3-Deoxy-D-manno-octulosonate => CMP-3-deoxy-D-manno-octulosonate. CTP + 3-Deoxy-D-manno-octulosonate <=> Diphosphate + CMP-3-deoxy-D-manno-octulosonate (R03351, EC 2.7.7.38). Catalysed by 3-deoxy-manno-octulosonate cytidylyltransferase (CMP-KDO synthetase): M666_11545.
  Octadecanoyl-[acyl-carrier protein] + H. pylori KDO2-lipid IVA <=> Stearoyl-KDO2-lipid IVA + Acyl-carrier protein (R12193, EC 2.3.1.-). Catalysed by Kdo2-lipid IVA lauroyltransferase/acyltransferase: M666_15510.
  D-Arabinose 5-phosphate <=> D-Ribulose 5-phosphate (R01530, EC 5.3.1.13). Catalysed by arabinose-5-phosphate isomerase: M666_10585.
  3-Deoxy-D-manno-octulosonyl-lipid IV(A) + CMP-3-deoxy-D-manno-octulosonate <=> Di[3-deoxy-D-manno-octulosonyl]-lipid IV(A) + CMP (R06285, EC 2.4.99.13). Catalysed by 3-deoxy-D-manno-octulosonic-acid transferase: M666_07410.

Other genes on the map
  M666_05545: hypothetical protein [K02847; EC 2.4.99.26]
